One subsystem of Path2Models BMID000000141356, a genome-scale metabolic model of Zymomonas mobilis subsp. pomaceae (strain ATCC 29192 / JCM 10191 / NBRC 13757 / NCIMB 11200 / NRRL B-4491): 2 reactions and 2 genes.
The model assigns no subsystems; reactions are grouped by the KEGG pathway of their KEGG reaction, so a group may be only a fragment of its pathway. Arrows are two-way because the pipeline did not curate directions.

reaction | equation | compartment | EC | gene rule | PMID
R02670 | 2 H(+) + 2 hydrogen peroxide + 2 superoxide + Cinnavalininate <-> 2 3-hydroxyanthranilate + 4 dioxygen | intracellular | 1.11.1.21, 1.11.1.6 | Zymop_0349 | -
3-(indol-3-yl)pyruvate carboxy-lyase [(2-indol-3-yl)acetaldehyde-forming] | H(+) + 3-(indol-3-yl)pyruvate <-> CO(2) + indole-3-acetaldehyde | intracellular | 4.1.1.43, 4.1.1.74 | Zymop_1699 | -

Subsystem: Tryptophan metabolism